# Cardiolipin Biosynthesis CL(10:0/14:1(9Z)/22:1(9Z)/22:1(11Z)) (PW004728)

Organism: Saccharomyces cerevisiae S288C
Source: YMDB

## Reactions of these enzymes among the pathway's metabolites
1. CDP-DG(16:0/16:0) + Glycerol 3-phosphate => PGP(16:0/16:0) + hydron + Cytidine monophosphate; enzyme: CDP-diacylglycerol--glycerol-3-phosphate 3-phosphatidyltransferase (PGS1)
2. PGP(16:0/16:0) + water => phosphate + PG(16:0/16:0); enzyme: Phosphatidylglycerophosphatase GEP4, mitochondrial (GEP4)
3. PG(16:0/16:0) + CDP-DG(16:0/16:0) => Cytidine monophosphate + Hydrogen Ion + CL(10:0/14:1(9Z)/22:1(9Z)/22:1(11Z)); enzyme: Cardiolipin synthase (CRD1)
4. CL(10:0/14:1(9Z)/22:1(9Z)/22:1(11Z)) => 1-MLCL(0:0/16:0/16:0/16:0); enzyme: Cld1p (N1P9W4)
5. PA(10:0/14:1(9Z)) + Hydrogen Ion + Cytidine triphosphate => Pyrophosphate + CDP-DG(10:0/14:1(9Z)); enzyme: Phosphatidate cytidylyltransferase (CDS1), Phosphatidate cytidylyltransferase, mitochondrial (TAM41)
6. CDP-DG(10:0/14:1(9Z)) + Glycerol 3-phosphate => PGP(16:0/16:0) + Hydrogen Ion + Cytidine monophosphate; enzyme: CDP-diacylglycerol--glycerol-3-phosphate 3-phosphatidyltransferase (PGS1)
7. 2-MLCL(16:0/16:0/16:0/0:0) => CL(10:0/14:1(9Z)/22:1(9Z)/22:1(11Z)); enzyme: Taz1p (N1NWI7)

## Proteins
Probable 1-acyl-sn-glycerol-3-phosphate acyltransferase (SLC1, YDL052C, P33333); Glycerol-3-phosphate O-acyltransferase 1 (GPT1, YBL011W, P32784); Glycerol-3-phosphate O-acyltransferase 2 (GPT2, YKR067W, P36148); Lysophospholipid acyltransferase (ALE1, YOR175C, Q08548); CDP-diacylglycerol--glycerol-3-phosphate 3-phosphatidyltransferase (PGS1, YCL004W, P25578); Phosphatidate cytidylyltransferase (CDS1, YBR029C, P38221); Cardiolipin synthase (CRD1, YDL142C, Q07560); Lipase 5 (TGL5, YOR081C, Q12043); Lipase 4 (TGL4, YKR089C, P36165); Phosphatidylglycerophosphatase GEP4, mitochondrial (GEP4, YHR100C, P38812); Taz1p (N1NWI7); Cld1p (N1P9W4); Mitochondrial distribution and morphology protein 35 (MDM35, YKL053C-A, O60200); Mitochondrial distribution and morphology protein 10 (MDM10, YAL010C, P18409); Maintenance of mitochondrial morphology protein 1 (MMM1, YLL006W, P41800); Mitochondrial distribution and morphology protein 34 (MDM34, YGL219C, P53083); Phosphatidate cytidylyltransferase, mitochondrial (TAM41, YGR046W, P53230); Protein UPS1, mitochondrial (UPS1, YLR193C, Q05776); Lysophosphatidic acid:oleoyl-CoA acyltransferase 1 (LOA1, YPR139C, Q06508); Mitochondrial distribution and morphology protein 12 (MDM12, YOL009C, Q92328)

## Metabolites
Coenzyme A; Glycerol 3-phosphate; Pyrophosphate; LPA(16:0/0:0); Cytidine triphosphate; Palmityl-CoA; Dihydroxyacetone phosphate; Cytidine monophosphate; NADPH; NADP; hexadec-2-enoyl-CoA; palmitoyl-CoA; hydron; water; phosphate; PA(16:0/16:1(9Z)); CL(10:0/14:1(9Z)/22:1(9Z)/22:1(11Z)); 1-MLCL(0:0/16:0/16:0/16:0); 2-MLCL(16:0/16:0/16:0/0:0); CDP-DG(10:0/14:1(9Z)); CDP-DG(16:0/16:0); PA(10:0/14:1(9Z)); PGP(16:0/16:0); PG(16:0/16:0); Glycerone phosphate